1302.83 (emmamglass/PATHGENN): Glutathione metabolism
Organism: Streptococcus gordonii
6 reactions and 9 genes.
The model file names no subsystems; reactions are grouped by the subsystem or pathway that their identifiers have in BiGG, VMH, KEGG or MetaCyc, so a group may be only a fragment of its pathway.
Identifiers like sgo:SGO_1611 are KEGG genes, often of other species, which seem to stand in for this genome's matching genes.

1. Isocitrate Dehydrogenase (Nadp+), EC 1.1.1.42
   NADP + Isocitrate → NADPH + CO2 + 2-Oxoglutarate  (cytosol)
   Genes: sgo:SGO_1611

2. Cytosol Aminopeptidase, EC 3.4.11.1, 3.4.11.2, 3.4.11.23
   R-S-Cysteinylglycine + H2O ⇌ R-S-Alanine + Glycine  (cytosol)
   Genes: sgo:SGO_1069

3. L-cysteinylglycine dipeptidase, EC 3.4.11.1, 3.4.11.2, 3.4.11.23
   Cys-Gly + H2O ⇌ Glycine + L-Cysteine  (cytosol)
   Genes: sgo:SGO_1069

4. Gamma-Glutamylcysteine Synthetase, EC 6.3.2.2
   ATP + L-Glutamate + L-Cysteine → gamma-Glutamylcysteine + ADP + Phosphate + H+  (cytosol)
   Genes: ssa:SSA_2186 or sgy:Sgly_0924

5. GLUTATHIONE PEROXIDASE 6, EC 1.11.1.9
   H2O2 + 2 GSH → 2 H2O + Oxidized glutathione  (cytosol)
   Genes: cpip:CJF12_03405 or sgo:SGO_0758 or hyz:AXW84_14840

6. Glutathione Reductase (Nadph), EC 1.6.4.2, 1.8.1.7
   NADPH + H+ + Oxidized glutathione ⇌ NADP + 2 GSH  (cytosol)
   Genes: sgo:SGO_0749 or llm:llmg_2331

Genes: ssa:SSA_2186, sgy:Sgly_0924, sgo:SGO_1611, cpip:CJF12_03405, sgo:SGO_0758, hyz:AXW84_14840, sgo:SGO_1069, sgo:SGO_0749, llm:llmg_2331